Transport, Inner Membrane in an organism or community that the file does not name (part 2 of 2)
Subsystem of SRR9220299.asm1 (Gibbons-Lab/2021_microbiome_course_data), a genome-scale metabolic model of an organism or community that the file does not name. It holds 201 reactions and 99 genes.
The model file names no subsystems; reactions are grouped by the subsystem or pathway that their identifiers have in BiGG, VMH, KEGG or MetaCyc, so a group may be only a fragment of its pathway.

reaction | equation | compartment | EC | gene rule | PMID
S-methylmethionine permease (periplasm) | H+ [periplasm] + S-Methyl-L-methionine [periplasm] => H+ [cytosol] + S-Methyl-L-methionine [cytosol] | several | - | k141_250_14 | -
Ammonium transport out via K+ antiport (periplasm) | Potassium [cytosol] + Ammonium [periplasm] => Potassium [periplasm] + Ammonium [cytosol] | several | - | k141_328_95 | -
Nitrate transport via ABC system (periplasm) | ATP [cytosol] + H2O [cytosol] + Nitrate [periplasm] => ADP [cytosol] + H+ [cytosol] + Nitrate [cytosol] + Phosphate [cytosol] | several | 3.6.3.26 | k141_125_15 or (k141_125_15 and k141_243_126) | -
Ornithine transport via ABC system (periplasm) | ATP [cytosol] + H2O [cytosol] + Ornithine [periplasm] => ADP [cytosol] + H+ [cytosol] + Ornithine [cytosol] + Phosphate [cytosol] | several | 3.6.3.21 | k141_367_126 or (k141_252_6 and k141_367_126) or (k141_252_6 and k141_252_7 and k141_367_126) or (k141_207_61 and k141_248_51 and k141_248_54 and k141_252_6) | -
Phosphatidate transport via ABC system (n-C12:0, periplasm) | ATP [cytosol] + H2O [cytosol] + 1,2-didodecanoyl-sn-glycerol 3-phosphate [cytosol] => ADP [cytosol] + H+ [cytosol] + 1,2-didodecanoyl-sn-glycerol 3-phosphate [periplasm] + Phosphate [cytosol] | several | - | k141_41_10 | -
Phosphatidate transport via ABC system (n-C14:0, periplasm) | ATP [cytosol] + H2O [cytosol] + 1,2-ditetradecanoyl-sn-glycerol 3-phosphate [cytosol] => ADP [cytosol] + H+ [cytosol] + 1,2-ditetradecanoyl-sn-glycerol 3-phosphate [periplasm] + Phosphate [cytosol] | several | - | k141_41_10 | -
Phosphatidate transport via ABC system (n-C14:1, periplasm) | ATP [cytosol] + H2O [cytosol] + 1,2-ditetradec-7-enoyl-sn-glycerol 3-phosphate [cytosol] => ADP [cytosol] + H+ [cytosol] + 1,2-ditetradec-7-enoyl-sn-glycerol 3-phosphate [periplasm] + Phosphate [cytosol] | several | - | k141_41_10 | -
Phosphatidate transport via ABC system (n-C16:0, periplasm) | ATP [cytosol] + H2O [cytosol] + 1,2-dihexadecanoyl-sn-glycerol 3-phosphate [cytosol] => ADP [cytosol] + H+ [cytosol] + 1,2-dihexadecanoyl-sn-glycerol 3-phosphate [periplasm] + Phosphate [cytosol] | several | - | k141_41_10 | -
Phosphatidate transport via ABC system (n-C16:1, periplasm) | ATP [cytosol] + H2O [cytosol] + 1,2-dihexadec-9-enoyl-sn-glycerol 3-phosphate [cytosol] => ADP [cytosol] + H+ [cytosol] + 1,2-dihexadec-9-enoyl-sn-glycerol 3-phosphate [periplasm] + Phosphate [cytosol] | several | - | k141_41_10 | -
Phosphatidate transport via ABC system (n-C18:0, periplasm) | ATP [cytosol] + H2O [cytosol] + 1,2-dioctadecanoyl-sn-glycerol 3-phosphate [cytosol] => ADP [cytosol] + H+ [cytosol] + 1,2-dioctadecanoyl-sn-glycerol 3-phosphate [periplasm] + Phosphate [cytosol] | several | - | k141_41_10 | -
Phosphatidate transport via ABC system (n-C18:1, periplasm) | ATP [cytosol] + H2O [cytosol] + 1,2-dioctadec-11-enoyl-sn-glycerol 3-phosphate [cytosol] => ADP [cytosol] + H+ [cytosol] + 1,2-dioctadec-11-enoyl-sn-glycerol 3-phosphate [periplasm] + Phosphate [cytosol] | several | - | k141_41_10 | -
Phosphatidylethanolamine transport via ABC system (n-C12:0, periplasm) | ATP [cytosol] + H2O [cytosol] + Phosphatidylethanolamine (didodecanoyl, n-C12:0) [cytosol] => ADP [cytosol] + H+ [cytosol] + Phosphatidylethanolamine (didodecanoyl, n-C12:0) [periplasm] + Phosphate [cytosol] | several | - | k141_41_10 | -
Phosphatidylethanolamine transport via ABC system (n-C14:0, periplasm) | ATP [cytosol] + H2O [cytosol] + Phosphatidylethanolamine (ditetradecanoyl, n-C14:0) [cytosol] => ADP [cytosol] + H+ [cytosol] + Phosphatidylethanolamine (ditetradecanoyl, n-C14:0) [periplasm] + Phosphate [cytosol] | several | - | k141_41_10 | -
Phosphatidylethanolamine transport via ABC system (n-C14:1, periplasm) | ATP [cytosol] + H2O [cytosol] + Phosphatidylethanolamine (ditetradec-7-enoyl, n-C14:1) [cytosol] => ADP [cytosol] + H+ [cytosol] + Phosphatidylethanolamine (ditetradec-7-enoyl, n-C14:1) [periplasm] + Phosphate [cytosol] | several | - | k141_41_10 | -
Phosphatidylethanolamine transport via ABC system (n-C16:0, periplasm) | ATP [cytosol] + H2O [cytosol] + Phosphatidylethanolamine (dihexadecanoyl, n-C16:0) [cytosol] => ADP [cytosol] + H+ [cytosol] + Phosphatidylethanolamine (dihexadecanoyl, n-C16:0) [periplasm] + Phosphate [cytosol] | several | - | k141_41_10 | -
Phosphatidylethanolamine transport via ABC system (n-C16:1, periplasm) | ATP [cytosol] + H2O [cytosol] + Phosphatidylethanolamine (dihexadec-9enoyl, n-C16:1) [cytosol] => ADP [cytosol] + H+ [cytosol] + Phosphatidylethanolamine (dihexadec-9enoyl, n-C16:1) [periplasm] + Phosphate [cytosol] | several | - | k141_41_10 | -
Phosphatidylethanolamine transport via ABC system (n-C18:0, periplasm) | ATP [cytosol] + H2O [cytosol] + Phosphatidylethanolamine (dioctadecanoyl, n-C18:0) [cytosol] => ADP [cytosol] + H+ [cytosol] + Phosphatidylethanolamine (dioctadecanoyl, n-C18:0) [periplasm] + Phosphate [cytosol] | several | - | k141_41_10 | -
Phosphatidylethanolamine transport via ABC system (n-C18:1, periplasm) | ATP [cytosol] + H2O [cytosol] + Phosphatidylethanolamine (dioctadec-11-enoyl, n-C18:1) [cytosol] => ADP [cytosol] + H+ [cytosol] + Phosphatidylethanolamine (dioctadec-11-enoyl, n-C18:1) [periplasm] + Phosphate [cytosol] | several | - | k141_41_10 | -
Phosphatidylglycerol transport via ABC system (n-C12:0, periplasm) | ATP [cytosol] + H2O [cytosol] + Phosphatidylglycerol (didodecanoyl, n-C12:0) [cytosol] => ADP [cytosol] + H+ [cytosol] + Phosphatidylglycerol (didodecanoyl, n-C12:0) [periplasm] + Phosphate [cytosol] | several | - | k141_41_10 | -
Phosphatidylglycerol transport via ABC system (n-C14:0, periplasm) | ATP [cytosol] + H2O [cytosol] + Phosphatidylglycerol (ditetradecanoyl, n-C14:0) [cytosol] => ADP [cytosol] + H+ [cytosol] + Phosphatidylglycerol (ditetradecanoyl, n-C14:0) [periplasm] + Phosphate [cytosol] | several | - | k141_41_10 | -
Phosphatidylglycerol transport via ABC system (n-C14:1, periplasm) | ATP [cytosol] + H2O [cytosol] + Phosphatidylglycerol (ditetradec-7-enoyl, n-C14:1) [cytosol] => ADP [cytosol] + H+ [cytosol] + Phosphatidylglycerol (ditetradec-7-enoyl, n-C14:1) [periplasm] + Phosphate [cytosol] | several | - | k141_41_10 | -
Phosphatidylglycerol transport via ABC system (n-C16:0, periplasm) | ATP [cytosol] + H2O [cytosol] + Phosphatidylglycerol (dihexadecanoyl, n-C16:0) [cytosol] => ADP [cytosol] + H+ [cytosol] + Phosphatidylglycerol (dihexadecanoyl, n-C16:0) [periplasm] + Phosphate [cytosol] | several | - | k141_41_10 | -
Phosphatidylglycerol transport via ABC system (n-C16:1, periplasm) | ATP [cytosol] + H2O [cytosol] + Phosphatidylglycerol (dihexadec-9-enoyl, n-C16:1) [cytosol] => ADP [cytosol] + H+ [cytosol] + Phosphatidylglycerol (dihexadec-9-enoyl, n-C16:1) [periplasm] + Phosphate [cytosol] | several | - | k141_41_10 | -
Phosphatidylglycerol transport via ABC system (n-C18:0, periplasm) | ATP [cytosol] + H2O [cytosol] + Phosphatidylglycerol (dioctadecanoyl, n-C18:0) [cytosol] => ADP [cytosol] + H+ [cytosol] + Phosphatidylglycerol (dioctadecanoyl, n-C18:0) [periplasm] + Phosphate [cytosol] | several | - | k141_41_10 | -
Phosphatidylglycerol transport via ABC system (n-C18:1, periplasm) | ATP [cytosol] + H2O [cytosol] + Phosphatidylglycerol (dioctadec-11-enoyl, n-C18:1) [cytosol] => ADP [cytosol] + H+ [cytosol] + Phosphatidylglycerol (dioctadec-11-enoyl, n-C18:1) [periplasm] + Phosphate [cytosol] | several | - | k141_41_10 | -
Phosphatidylglycerophosphate transport via ABC system (n-C12:0, periplasm) | ATP [cytosol] + H2O [cytosol] + Phosphatidylglycerophosphate (didodecanoyl, n-C12:0) [cytosol] => ADP [cytosol] + H+ [cytosol] + Phosphatidylglycerophosphate (didodecanoyl, n-C12:0) [periplasm] + Phosphate [cytosol] | several | - | k141_41_10 | -
Phosphatidylglycerophosphate transport via ABC system (n-C14:0, periplasm) | ATP [cytosol] + H2O [cytosol] + Phosphatidylglycerophosphate (ditetradecanoyl, n-C14:0) [cytosol] => ADP [cytosol] + H+ [cytosol] + Phosphatidylglycerophosphate (ditetradecanoyl, n-C14:0) [periplasm] + Phosphate [cytosol] | several | - | k141_41_10 | -
Phosphatidylglycerophosphate transport via ABC system (n-C14:1, periplasm) | ATP [cytosol] + H2O [cytosol] + Phosphatidylglycerophosphate (ditetradec-7-enoyl, n-C14:1) [cytosol] => ADP [cytosol] + H+ [cytosol] + Phosphatidylglycerophosphate (ditetradec-7-enoyl, n-C14:1) [periplasm] + Phosphate [cytosol] | several | - | k141_41_10 | -
Phosphatidylglycerophosphate transport via ABC system (n-C16:0, periplasm) | ATP [cytosol] + H2O [cytosol] + Phosphatidylglycerophosphate (dihexadecanoyl, n-C16:0) [cytosol] => ADP [cytosol] + H+ [cytosol] + Phosphatidylglycerophosphate (dihexadecanoyl, n-C16:0) [periplasm] + Phosphate [cytosol] | several | - | k141_41_10 | -
Phosphatidylglycerophosphate transport via ABC system (n-C16:1, periplasm) | ATP [cytosol] + H2O [cytosol] + Phosphatidylglycerophosphate (dihexadec-9-enoyl, n-C16:1) [cytosol] => ADP [cytosol] + H+ [cytosol] + Phosphatidylglycerophosphate (dihexadec-9-enoyl, n-C16:1) [periplasm] + Phosphate [cytosol] | several | - | k141_41_10 | -
Phosphatidylglycerophosphate transport via ABC system (n-C18:0, periplasm) | ATP [cytosol] + H2O [cytosol] + Phosphatidylglycerophosphate (dioctadecanoyl, n-C18:0) [cytosol] => ADP [cytosol] + H+ [cytosol] + Phosphatidylglycerophosphate (dioctadecanoyl, n-C18:0) [periplasm] + Phosphate [cytosol] | several | - | k141_41_10 | -
Phosphatidylglycerophosphate transport via ABC system (n-C18:1, periplasm) | ATP [cytosol] + H2O [cytosol] + Phosphatidylglycerophosphate (dioctadec-11-enoyl, n-C18:1) [cytosol] => ADP [cytosol] + H+ [cytosol] + Phosphatidylglycerophosphate (dioctadec-11-enoyl, n-C18:1) [periplasm] + Phosphate [cytosol] | several | - | k141_41_10 | -
L-phenylalanine reversible transport via proton symport (periplasm) | H+ [periplasm] + L-Phenylalanine [periplasm] => H+ [cytosol] + L-Phenylalanine [cytosol] | several | - | k141_315_17 | -
Na+/Propionate symporter (periplasm) | Sodium [periplasm] + Propionate (n-C3:0) [periplasm] => Sodium [cytosol] + Propionate (n-C3:0) [cytosol] | several | - | k141_368_8 | -
L-proline transport via ABC system (periplasm) | ATP [cytosol] + H2O [cytosol] + L-Proline [periplasm] => ADP [cytosol] + H+ [cytosol] + Phosphate [cytosol] + L-Proline [cytosol] | several | - | k141_315_8 or k141_367_142 or (k141_207_58 and k141_207_60 and k141_248_53) or (k141_266_43 and k141_266_44 and k141_266_45 and k141_266_46) | -
L-proline reversible transport via proton symport (periplasm) | H+ [periplasm] + L-Proline [periplasm] => H+ [cytosol] + L-Proline [cytosol] | several | - | k141_207_50 or k141_315_17 | -
Na+/Proline-L symporter (periplasm) | Sodium [periplasm] + L-Proline [periplasm] => Sodium [cytosol] + L-Proline [cytosol] | several | - | k141_368_8 | -
Putrescine transport via ABC system (periplasm) | ATP [cytosol] + H2O [cytosol] + Putrescine [periplasm] => ADP [cytosol] + H+ [cytosol] + Phosphate [cytosol] + Putrescine [cytosol] | several | 3.6.3.31 | k141_243_85 or k141_252_13 or k141_259_30 or k141_335_10 or (k141_205_41 and k141_243_85) or (k141_243_167 and k141_243_85) | -
Putrescine transport in via proton symport | H+ [periplasm] + Putrescine [periplasm] => H+ [cytosol] + Putrescine [cytosol] | several | - | k141_367_156 | -
Quinate transport (periplasm) | Quinate [periplasm] <=> Quinate [cytosol] | several | - | - | -
Quinateproton symport transport | H+ [periplasm] + Quinate [periplasm] => H+ [cytosol] + Quinate [cytosol] | several | - | k141_328_8 | -
R 3 Hydroxy acid transport diffusion C142   periplasm | 3 hydroxy 5Z 8Z tetradecedienic acid [periplasm] <=> 3 hydroxy 5Z 8Z tetradecedienic acid [cytosol] | several | - | - | -
D-ribose transport via ABC system (periplasm) | ATP [cytosol] + H2O [cytosol] + D-Ribose [periplasm] => ADP [cytosol] + H+ [cytosol] + Phosphate [cytosol] + D-Ribose [cytosol] | several | 3.6.3.17 | k141_266_12 or (k141_207_74 and k141_266_12) or (k141_207_71 and k141_207_72 and k141_207_73) or (k141_207_71 and k141_207_73 and k141_207_74) or (k141_207_71 and k141_207_73 and k141_266_12) or (k141_207_73 and k141_243_169 and k141_41_16) or (k141_207_71 and k141_207_72 and k141_207_73 and k141_207_74) | -
Salmochelin S4 transport via ABC system periplasm | ATP [cytosol] + H2O [cytosol] + Salmochelin-S4 [cytosol] => ADP [cytosol] + H+ [cytosol] + Phosphate [cytosol] + Salmochelin-S4 [periplasm] | several | - | k141_41_9 | -
L-serine export via facilitated transport | L-Serine [cytosol] => L-Serine [periplasm] | several | - | - | -
Shikimate transport in via proton symport (periplasm) | H+ [periplasm] + Shikimate [periplasm] => H+ [cytosol] + Shikimate [cytosol] | several | - | k141_328_8 | -
Sulfite transport via ABC system (periplasm) | ATP [cytosol] + H2O [cytosol] + Sulfite [periplasm] => ADP [cytosol] + H+ [cytosol] + Phosphate [cytosol] + Sulfite [cytosol] | several | - | k141_243_85 or (k141_205_41 and k141_243_85) | -
Sucrose transport via PEP:Pyr  (periplasm) | Phosphoenolpyruvate [cytosol] + Sucrose [periplasm] => Pyruvate [cytosol] + Sucrose 6-phosphate [cytosol] | several | - | k141_285_91 or (k141_11_1 and k141_243_8) | -
Trinitrotoluene transport via diffusion  periplasm to cytosol  irreversible | 2 4 6 Trinitrotoluene [periplasm] => 2 4 6 Trinitrotoluene [cytosol] | several | - | - | -
Trehalose transport via PEP:Pyr PTS (periplasm) | Phosphoenolpyruvate [cytosol] + Trehalose [periplasm] => Pyruvate [cytosol] + Alpha,alpha'-Trehalose 6-phosphate [cytosol] | several | 2.7.1.69 | k141_11_1 or (k141_11_1 and k141_243_8) | -
L-tryptophan reversible transport via proton symport (periplasm) | H+ [periplasm] + L-Tryptophan [periplasm] => H+ [cytosol] + L-Tryptophan [cytosol] | several | - | k141_315_17 | -
L-tyrosine reversible transport via proton symport (periplasm) | H+ [periplasm] + L-Tyrosine [periplasm] => H+ [cytosol] + L-Tyrosine [cytosol] | several | - | k141_315_17 | -
UHBZ1t LPAREN pp RPAREN | 4-Hydroxybenzoate [periplasm] + H+ [periplasm] => 4-Hydroxybenzoate [cytosol] + H+ [cytosol] | several | - | k141_205_97 | -
Uric acid transporter | H+ [periplasm] + Urate [periplasm] => H+ [cytosol] + Urate [cytosol] | several | - | k141_293_49 | -
Uracil transport in via proton symport (periplasm) | H+ [periplasm] + Uracil [periplasm] => H+ [cytosol] + Uracil [cytosol] | several | - | k141_293_49 or k141_69_57 | -
Urea transport via facilitate diffusion (periplasm) | Urea [periplasm] <=> Urea [cytosol] | several | - | k141_243_9 | -
Xanthine transport in via proton symport (periplasm) | H+ [periplasm] + Xanthine [periplasm] => H+ [cytosol] + Xanthine [cytosol] | several | - | k141_293_49 or k141_69_57 | -
Xanthine reversible transport (periplasm) | Xanthine [periplasm] <=> Xanthine [cytosol] | several | - | - | -
D-xylose transport via ABC system (periplasm) | ATP [cytosol] + H2O [cytosol] + D-Xylose [periplasm] => ADP [cytosol] + H+ [cytosol] + Phosphate [cytosol] + D-Xylose [cytosol] | several | - | (k141_266_12 and k141_266_13) or (k141_266_11 and k141_266_12 and k141_266_13) | -
D-xylose transport in via proton symport (periplasm) | H+ [periplasm] + D-Xylose [periplasm] => H+ [cytosol] + D-Xylose [cytosol] | several | - | k141_285_89 | -
Autoinducer-2 ABC transporter | ATP [cytosol] + H2O [cytosol] + (2R,4S)-2-methyl-2,3,3,4-tetrahydroxytetrahydrofuran [periplasm] => ADP [cytosol] + H+ [cytosol] + (2R,4S)-2-methyl-2,3,3,4-tetrahydroxytetrahydrofuran [cytosol] + Phosphate [cytosol] | several | - | k141_207_74 and k141_327_9 | -
Quorum signal AI-2 exporter | (2R,4S)-2-methyl-2,3,3,4-tetrahydroxytetrahydrofuran [cytosol] => (2R,4S)-2-methyl-2,3,3,4-tetrahydroxytetrahydrofuran [periplasm] | several | - | - | -
Arsenate reversible transport via symport (periplasm) | Arsenate [periplasm] + H+ [periplasm] => Arsenate [cytosol] + H+ [cytosol] | several | - | k141_293_64 | -
Arsenate transporter via sodium antiport (periplasm) | Arsenate [cytosol] + Sodium [periplasm] => Arsenate [periplasm] + Sodium [cytosol] | several | - | k141_69_3 | -
D-carnitine transport via ABC system (periplasm) | ATP [cytosol] + D-Carnitine [periplasm] + H2O [cytosol] => ADP [cytosol] + D-Carnitine [cytosol] + H+ [cytosol] + Phosphate [cytosol] | several | - | k141_315_8 | -
L-carnitine/D-carnitine antiporter (periplasm) | D-Carnitine [cytosol] + L-Carnitine [periplasm] => D-Carnitine [periplasm] + L-Carnitine [cytosol] | several | - | - | -
D-carnitine outward transport (H+ antiport) | D-Carnitine [periplasm] + H+ [periplasm] => D-Carnitine [cytosol] + H+ [cytosol] | several | - | k141_207_50 | -
Chromate transport via ABC system (periplasm) | ATP [cytosol] + Chromate [periplasm] + H2O [cytosol] => ADP [cytosol] + Chromate [cytosol] + H+ [cytosol] + Phosphate [cytosol] | several | - | k141_243_85 or (k141_205_41 and k141_243_85) | -
Chromate transport out via proton antiport (cytoplasm to periplasm) | Chromate [cytosol] + H+ [periplasm] => Chromate [periplasm] + H+ [cytosol] | several | - | - | -
L-cysteine export via ABC system (cytoplasm to periplasm) | ATP [cytosol] + L-Cysteine [cytosol] + H2O [cytosol] => ADP [cytosol] + L-Cysteine [periplasm] + H+ [cytosol] + Phosphate [cytosol] | several | 3.6.3.21 | k141_243_162 or (k141_243_162 and k141_253_2) or (k141_243_162 and k141_41_10) | -
L-cysteine uptake via ABC system (periplasm) | ATP [cytosol] + L-Cysteine [periplasm] + H2O [cytosol] => ADP [cytosol] + L-Cysteine [cytosol] + H+ [cytosol] + Phosphate [cytosol] | several | 3.6.3.21 | (k141_248_51 and k141_248_52 and k141_248_54) or (k141_248_51 and k141_248_52 and k141_252_7) | -
D-arabinose transport via ABC system (periplasm) | D Arabinose [periplasm] + ATP [cytosol] + H2O [cytosol] => ADP [cytosol] + D Arabinose [cytosol] + H+ [cytosol] + Phosphate [cytosol] | several | - | k141_266_12 or k141_266_9 | -
D-arabinose transport via proton antiport (periplasm) | D Arabinose [cytosol] + H+ [periplasm] => D Arabinose [periplasm] + H+ [cytosol] | several | - | - | -
D-arabinose transport via proton symport (periplasm) | D Arabinose [periplasm] + H+ [periplasm] => D Arabinose [cytosol] + H+ [cytosol] | several | - | k141_285_89 | -
Glycine betaine transport via ABC system (periplasm) | ATP [cytosol] + Glycine betaine [periplasm] + H2O [cytosol] => ADP [cytosol] + Glycine betaine [cytosol] + H+ [cytosol] + Phosphate [cytosol] | several | - | k141_327_13 | -
Glycine betaine transport via proton antiport (periplasm) | Glycine betaine [cytosol] + H+ [periplasm] => Glycine betaine [periplasm] + H+ [cytosol] | several | - | - | -
Glycine betaine transport via proton symport (periplasm) | Glycine betaine [periplasm] + H+ [periplasm] => Glycine betaine [cytosol] + H+ [cytosol] | several | - | k141_207_50 | -
Glycine transport in via proton symport (periplasm) | Glycine [periplasm] + H+ [periplasm] => Glycine [cytosol] + H+ [cytosol] | several | - | k141_315_21 | -
Glycine transport via facillitated diffusion | Glycine [cytosol] <=> Glycine [periplasm] | several | - | k141_243_9 | -
Glutathione export via ABC system (cytoplasm to periplasm) | ATP [cytosol] + Reduced glutathione [cytosol] + H2O [cytosol] => ADP [cytosol] + Reduced glutathione [periplasm] + H+ [cytosol] + Phosphate [cytosol] | several | - | k141_243_162 or k141_41_10 or (k141_243_162 and k141_253_2) or (k141_243_162 and k141_41_10) | -
Reduced glutathione via ABC system (periplasm) | ATP [cytosol] + Reduced glutathione [periplasm] + H2O [cytosol] => ADP [cytosol] + Reduced glutathione [cytosol] + H+ [cytosol] + Phosphate [cytosol] | several | - | (k141_100_72 and k141_100_73 and k141_205_67) or (k141_100_72 and k141_100_73 and k141_205_104 and k141_205_67) | -
L-isoleucine transport via ABC system (periplasm) | ATP [cytosol] + H2O [cytosol] + L-Isoleucine [periplasm] => ADP [cytosol] + H+ [cytosol] + L-Isoleucine [cytosol] + Phosphate [cytosol] | several | - | (k141_207_58 and k141_207_60 and k141_248_53) or (k141_266_43 and k141_266_44 and k141_266_45 and k141_266_46) | -
L-isoleucine transport out via proton antiport (periplasm) | H+ [periplasm] + L-Isoleucine [cytosol] => H+ [cytosol] + L-Isoleucine [periplasm] | several | - | k141_285_23 | -
L-isoleucine reversible transport via proton symport (periplasm) | H+ [periplasm] + L-Isoleucine [periplasm] => H+ [cytosol] + L-Isoleucine [cytosol] | several | - | k141_71_45 | -
Lactose transport via proton aniport (periplasm) | H+ [periplasm] + Lactose [cytosol] => H+ [cytosol] + Lactose [periplasm] | several | - | - | -
Lactose transport via proton symport (periplasm) | H+ [periplasm] + Lactose [periplasm] => H+ [cytosol] + Lactose [cytosol] | several | - | k141_248_24 | -
L-leucine transport via ABC system (periplasm) | ATP [cytosol] + H2O [cytosol] + L-Leucine [periplasm] => ADP [cytosol] + H+ [cytosol] + L-Leucine [cytosol] + Phosphate [cytosol] | several | - | (k141_207_58 and k141_207_60 and k141_248_53) or (k141_266_43 and k141_266_44 and k141_266_45 and k141_266_46) | -
L-leucine transport out via proton antiport (periplasm) | H+ [periplasm] + L-Leucine [cytosol] => H+ [cytosol] + L-Leucine [periplasm] | several | - | k141_285_23 | -
L-leucine reversible transport via proton symport (periplasm) | H+ [periplasm] + L-Leucine [periplasm] => H+ [cytosol] + L-Leucine [cytosol] | several | - | k141_71_45 | -
L-methionine transport via ABC system (periplasm) | ATP [cytosol] + H2O [cytosol] + L-Methionine [periplasm] => ADP [cytosol] + H+ [cytosol] + L-Methionine [cytosol] + Phosphate [cytosol] | several | - | (k141_69_10 and k141_69_9) or (k141_69_8 and k141_69_9) or (k141_207_58 and k141_207_60 and k141_248_53) | -
L-methionine tranport out via proton antiport (periplasm) | H+ [periplasm] + L-Methionine [cytosol] => H+ [cytosol] + L-Methionine [periplasm] | several | - | k141_285_23 | -
Manganese transport in via permease (no H+) | Manganese [cytosol] => Manganese [periplasm] | several | - | k141_243_30 | -
Manganese (Mn+2) transport in via proton symport (periplasm) | H+ [periplasm] + Manganese [periplasm] => H+ [cytosol] + Manganese [cytosol] | several | - | k141_112_1 or k141_243_173 | -
Spermidine transport via ABC system (periplasm) | ATP [cytosol] + H2O [cytosol] + Spermidine [periplasm] => ADP [cytosol] + H+ [cytosol] + Phosphate [cytosol] + Spermidine [cytosol] | several | 3.6.3.31 | k141_243_85 or k141_259_30 or (k141_205_41 and k141_243_85) or (k141_243_167 and k141_243_85) | -
Spermidine transport out via proton antiport (periplasm) | H+ [periplasm] + Spermidine [cytosol] => H+ [cytosol] + Spermidine [periplasm] | several | - | - | -
L-threonine transport via ABC system (periplasm) | ATP [cytosol] + H2O [cytosol] + L-Threonine [periplasm] => ADP [cytosol] + H+ [cytosol] + Phosphate [cytosol] + L-Threonine [cytosol] | several | - | k141_266_43 and k141_266_44 and k141_266_45 and k141_266_46 | -
L-threonine efflux transport via proton antiport (periplasm) | H+ [periplasm] + L-Threonine [cytosol] => H+ [cytosol] + L-Threonine [periplasm] | several | - | k141_285_27 | -
L-valine transport via ABC system (periplasm) | ATP [cytosol] + H2O [cytosol] + L-Valine [periplasm] => ADP [cytosol] + H+ [cytosol] + Phosphate [cytosol] + L-Valine [cytosol] | several | - | (k141_207_58 and k141_207_60 and k141_248_53) or (k141_266_43 and k141_266_44 and k141_266_45 and k141_266_46) | -
L-valine transport out via proton antiport (periplasm) | H+ [periplasm] + L-Valine [cytosol] => H+ [cytosol] + L-Valine [periplasm] | several | - | k141_285_23 | -
L-valine reversible transport via proton symport (periplasm) | H+ [periplasm] + L-Valine [periplasm] => H+ [cytosol] + L-Valine [cytosol] | several | - | k141_71_45 | -